One subsystem of Block_7_Print_Model (tkn-tub/bioelectrodynamics), a genome-scale metabolic model of Homo sapiens: 5 reactions.
The model file names no subsystems; reactions are grouped by the subsystem or pathway that their identifiers have in BiGG, VMH, KEGG or MetaCyc, so a group may be only a fragment of its pathway.

1. HMR 6456, EC 2.6.1.1
   Gama-Tocopheroxyl Radical + Proton -> (+)-Gama-Tocopherol  (cytoplasm)

2. RE2948
   Peroxynitrite + Proton + (+)-Gama-Tocopherol -> 5-Nitro-Gama-Tocopherol + Water  (cytoplasm)

3. HMR 6500, EC 2.6.1.1, 2.6.1.7
   Alpha-Tocopheryl Hydroquinone [cytoplasm] + Ubiquinone-10 [mitochondrion] -> Alpha-Tocopheryl Quinone [cytoplasm] + Ubiquinol-10 [mitochondrion]

4. RE2327, EC 1.14.99.10
   Alpha-Tocopheryl Hydroquinone + Ubiquinone-10 -> Alpha-Tocopheryl Quinone + Ubiquinol-10  (cytoplasm)

5. RE2705
   Gama-Tocopheroxyl Radical + Nitrite -> 5-Nitro-Gama-Tocopherol  (cytoplasm)

Subsystem: VITAMIN E METABOLISM